beta-Alanine metabolism in Corynebacterium singulare
Subsystem of KBase model GCF_000833575.1, a genome-scale metabolic model of Corynebacterium singulare. It holds 4 reactions and 6 genes.
The model file names no subsystems; reactions are grouped by the subsystem or pathway that their identifiers have in BiGG, VMH, KEGG or MetaCyc, so a group may be only a fragment of its pathway.

- 3-Hydroxypropanoyl-CoA <=> H2O + Acrylyl-CoA in the cytosol. 3-Hydroxypropionyl-CoA hydro-lyase (EC 4.2.1.116, 4.2.1.17), encoded by CSING_RS03355. KEGG R03045.
- L-Aspartate + H+ => CO2 + beta-Alanine in the cytosol. L-aspartate 1-carboxy-lyase (beta-alanine-forming) (EC 4.1.1.11, 4.1.1.15), no gene assigned. KEGG R00489.
- NADH + 2 H+ + beta-Alanine <=> H2O + NAD + 3-Aminopropanal in the cytosol. 3-aminopropanal:NAD+ oxidoreductase (EC 1.2.1.-, 1.2.1.19, 1.2.1.3), encoded by CSING_RS05090 and CSING_RS12720 and CSING_RS11690. KEGG R00904.
- ATP + beta-Alanine + Pantoate => PPi + AMP + 2 H+ + PAN in the cytosol. (R)-Pantoate:beta-alanine ligase (AMP-forming) (EC 6.3.2.1), encoded by CSING_RS11295 and CSING_RS10145. KEGG R02473.

Genes: CSING_RS03355, CSING_RS05090, CSING_RS12720, CSING_RS11690, CSING_RS11295, CSING_RS10145